Pathway: Metabolic pathways - Modestobacter italicus (part 7 of 8)
KEGG pathway mmar01100
Organism: Modestobacter italicus (Prokaryotes > Bacteria > Actinomycetota > Modestobacter)
The steps and any description are KEGG's general ones. This genome's genes are matched to them by orthology.

Further reactions:
UMP <=> UTP. UTP + H2O <=> UMP + Diphosphate (R00662, EC 3.6.1.-). Catalysed by nucleoside triphosphate pyrophosphatase: MODMU_4767.
UMP <=> Uridine. UMP + H2O <=> Uridine + Orthophosphate (R00963, EC 3.1.3.5). Catalysed by 5'-nucleotidase: MODMU_2563, MODMU_4497; 5'-nucleotidase: nagD.
UMP <=> Uracil. UMP + Diphosphate <=> Uracil + 5-Phospho-alpha-D-ribose 1-diphosphate (R00966, EC 2.4.2.9). Catalysed by uracil phosphoribosyltransferase: upp (MODMU_4793); pyrimidine operon attenuation protein / uracil phosphoribosyltransferase: pyrR (MODMU_3325).
Thiamin diphosphate <=> Thiamin monophosphate. Thiamin diphosphate + H2O <=> Thiamin monophosphate + Orthophosphate (R00615, EC 3.6.1.-). Catalysed by ribosome biogenesis GTPase / thiamine phosphate phosphatase: rsgA.
Thiamin diphosphate <=> Thiamin triphosphate. Thiamin diphosphate + ADP <=> Thiamin triphosphate + AMP (R11319, EC 2.7.4.3). Catalysed by adenylate kinase: adk.
Inositol 1-phosphate <=> myo-Inositol. Inositol 1-phosphate + H2O <=> myo-Inositol + Orthophosphate (R01185, EC 3.1.3.25). Catalysed by myo-inositol-1(or 4)-monophosphatase: suhB.
myo-Inositol <=> 2,4,6/3,5-Pentahydroxycyclohexanone. myo-Inositol + NAD+ <=> 2,4,6/3,5-Pentahydroxycyclohexanone + NADH + H+ (R01183, EC 1.1.1.18). Catalysed by myo-inositol 2-dehydrogenase / D-chiro-inositol 1-dehydrogenase: MODMU_1080, MODMU_2245.
2,4,6/3,5-Pentahydroxycyclohexanone <=> 3D-3,5/4-Trihydroxycyclohexane-1,2-dione. 2,4,6/3,5-Pentahydroxycyclohexanone <=> 3D-3,5/4-Trihydroxycyclohexane-1,2-dione + H2O (R02782, EC 4.2.1.44). Catalysed by inosose dehydratase: MODMU_2735, conserved protein of unknown function (MODMU_2736).
1-Phosphatidyl-D-myo-inositol <=> Phosphatidyl-myo-inositol monomannoside. GDP-D-mannose + 1-Phosphatidyl-D-myo-inositol <=> GDP + Phosphatidyl-myo-inositol monomannoside (R12038, EC 2.4.1.345). Catalysed by phosphatidyl-myo-inositol alpha-mannosyltransferase: pimA (MODMU_3364).
Phosphatidyl-myo-inositol monomannoside <=> Triacylated phosphatidyl-myo-inositol monomannoside. Acyl-CoA + Phosphatidyl-myo-inositol monomannoside <=> CoA + Triacylated phosphatidyl-myo-inositol monomannoside (R12039, EC 2.3.1.265). Catalysed by phosphatidylinositol dimannoside acyltransferase: MODMU_3365.
Triacylated phosphatidyl-myo-inositol monomannoside <=> Triacylated phosphatidyl-myo-inositol dimannoside. GDP-D-mannose + Triacylated phosphatidyl-myo-inositol monomannoside <=> GDP + Triacylated phosphatidyl-myo-inositol dimannoside (R12041, EC 2.4.1.346). Catalysed by phosphatidyl-myo-inositol dimannoside synthase: MODMU_3521.
Phosphatidyl-myo-inositol monomannoside <=> Phosphatidyl-myo-inositol dimannoside. GDP-D-mannose + Phosphatidyl-myo-inositol monomannoside <=> GDP + Phosphatidyl-myo-inositol dimannoside (R12040, EC 2.4.1.346). Catalysed by phosphatidyl-myo-inositol dimannoside synthase: MODMU_3521.
Phosphatidyl-myo-inositol dimannoside <=> Triacylated phosphatidyl-myo-inositol dimannoside. Acyl-CoA + Phosphatidyl-myo-inositol dimannoside <=> CoA + Triacylated phosphatidyl-myo-inositol dimannoside (R12042, EC 2.3.1.265). Catalysed by phosphatidylinositol dimannoside acyltransferase: MODMU_3365.
Menaquinone <=> Menaquinol. Menaquinone + H+ + NADH <=> Menaquinol + NAD+ (R02964, EC 1.6.5.2). Catalysed by NAD(P)H dehydrogenase (quinone): MODMU_0361, MODMU_2211, MODMU_4307.
4-Hydroxybenzoate <=> 4-Hydroxybenzaldehyde. 4-Hydroxybenzaldehyde + NAD+ + H2O <=> 4-Hydroxybenzoate + NADH + H+ (R01293, EC 1.2.1.28). Catalysed by benzaldehyde dehydrogenase (NAD): MODMU_4266.
4-Hydroxybenzaldehyde <=> 4-Cresol. 4-Cresol + 4 Oxidized azurin + H2O <=> 4-Hydroxybenzaldehyde + 4 Reduced azurin + 4 H+ (R02675, EC 1.17.9.1). Catalysed by 4-cresol dehydrogenase (hydroxylating) flavoprotein subunit: vaoA (MODMU_2955).
3,4-Dihydroxybenzoate <=> 4-Carboxy-2-hydroxymuconate semialdehyde. 3,4-Dihydroxybenzoate + Oxygen <=> 4-Carboxy-2-hydroxymuconate semialdehyde (R01632, EC 1.13.11.8). Catalysed by protocatechuate 4,5-dioxygenase, alpha chain: ligA (MODMU_2844); protocatechuate 4,5-dioxygenase, beta chain: ligB (MODMU_2843), MODMU_3384.
4-Hydroxybenzoate <=> 3,4-Dihydroxybenzoate. 4-Hydroxybenzoate + Oxygen + NADPH + H+ <=> 3,4-Dihydroxybenzoate + NADP+ + H2O (R01298, EC 1.14.13.2). Catalysed by p-hydroxybenzoate 3-monooxygenase: pobA (MODMU_5110).
2-Polyprenyl-6-methoxy-1,4-benzoquinone <=> 2-Polyprenyl-3-methyl-6-methoxy-1,4-benzoquinone. 2-Polyprenyl-6-methoxy-1,4-benzoquinone + S-Adenosyl-L-methionine <=> 2-Polyprenyl-3-methyl-6-methoxy-1,4-benzoquinone + S-Adenosyl-L-homocysteine (R08774). Catalysed by demethylmenaquinone methyltransferase / 2-methoxy-6-polyprenyl-1,4-benzoquinol methylase: menH.
Links Ubiquinol and Ubiquinone. 2 Ubiquinol + Oxygen + 4 H+ <=> 2 Ubiquinone + 2 H2O + 4 H+ (R11325, EC 7.1.1.7). Catalysed by cytochrome bd ubiquinol oxidase subunit I: cydA (MODMU_3983); cytochrome bd ubiquinol oxidase subunit II: cydB (MODMU_3984).
L-Homocysteine <=> L-Methionine. S-Methyl-L-methionine + L-Homocysteine <=> 2 L-Methionine (R11063, EC 2.1.1.10). Catalysed by homocysteine S-methyltransferase: mmuM (MODMU_3251).
meso-2,6-Diaminoheptanedioate <=> UDP-N-acetylmuramoyl-L-alanyl-gamma-D-glutamyl-meso-2,6-diaminopimelate. ATP + UDP-N-acetylmuramoyl-L-alanyl-D-glutamate + meso-2,6-Diaminoheptanedioate <=> ADP + Orthophosphate + UDP-N-acetylmuramoyl-L-alanyl-gamma-D-glutamyl-meso-2,6-diaminopimelate (R02788, EC 6.3.2.13). Catalysed by UDP-N-acetylmuramoyl-L-alanyl-D-glutamate--2,6-diaminopimelate ligase: murE (MODMU_3282), murE (MODMU_3460).
UDP-N-acetylmuramoyl-L-alanyl-gamma-D-glutamyl-meso-2,6-diaminopimelate <=> UDP-N-acetylmuramoyl-L-alanyl-D-glutamyl-6-carboxy-L-lysyl-D-alanyl-D-alanine. ATP + UDP-N-acetylmuramoyl-L-alanyl-gamma-D-glutamyl-meso-2,6-diaminopimelate + D-Alanyl-D-alanine <=> ADP + Orthophosphate + UDP-N-acetylmuramoyl-L-alanyl-D-glutamyl-6-carboxy-L-lysyl-D-alanyl-D-alanine (R04617, EC 6.3.2.10). Catalysed by UDP-N-acetylmuramoyl-tripeptide--D-alanyl-D-alanine ligase: murF (MODMU_3459).
UDP-N-acetylmuramoyl-L-alanyl-D-glutamyl-6-carboxy-L-lysyl-D-alanyl-D-alanine <=> Undecaprenyl-diphospho-N-acetylmuramoyl-L-alanyl-D-glutamyl-meso-2,6-diaminopimeloyl-D-alanyl-D-alanine. UDP-N-acetylmuramoyl-L-alanyl-D-glutamyl-6-carboxy-L-lysyl-D-alanyl-D-alanine + di-trans,poly-cis-Undecaprenyl phosphate <=> UMP + Undecaprenyl-diphospho-N-acetylmuramoyl-L-alanyl-D-glutamyl-meso-2,6-diaminopimeloyl-D-alanyl-D-alanine (R05630, EC 2.7.8.13). Catalysed by phospho-N-acetylmuramoyl-pentapeptide-transferase: mraY (MODMU_3458).
Undecaprenyl-diphospho-N-acetylmuramoyl-L-alanyl-D-glutamyl-meso-2,6-diaminopimeloyl-D-alanyl-D-alanine <=> Undecaprenyl-diphospho-N-acetylmuramoyl-(N-acetylglucosamine)-L-alanyl-D-glutamyl-meso-2,6-diaminopimeloyl-D-alanyl-D-alanine. Undecaprenyl-diphospho-N-acetylmuramoyl-L-alanyl-D-glutamyl-meso-2,6-diaminopimeloyl-D-alanyl-D-alanine + UDP-N-acetyl-alpha-D-glucosamine <=> Undecaprenyl-diphospho-N-acetylmuramoyl-(N-acetylglucosamine)-L-alanyl-D-glutamyl-meso-2,6-diaminopimeloyl-D-alanyl-D-alanine + UDP (R05032, EC 2.4.1.227). Catalysed by UDP-N-acetylglucosamine--N-acetylmuramyl-(pentapeptide) pyrophosphoryl-undecaprenol N-acetylglucosamine transferase: murG (MODMU_3455).
Sucrose <=> D-Glucose + D-Fructose. Sucrose + H2O <=> D-Fructose + D-Glucose (R00801, EC 3.2.1.10, 3.2.1.20). Catalysed by oligo-1,6-glucosidase: malL; alpha-glucosidase: aglA (MODMU_1543), aglA (MODMU_1807), aglA (MODMU_2405).
Sucrose <=> D-Fructose. Sucrose + Amylose <=> D-Fructose + Amylose (R01823, EC 2.4.1.4). Catalysed by amylosucrase: ams (MODMU_1463).
alpha,alpha-Trehalose <=> D-Glucose. alpha,alpha-Trehalose + Orthophosphate <=> D-Glucose + beta-D-Glucose 1-phosphate (R02727, EC 2.4.1.64). Catalysed by alpha,alpha-trehalose phosphorylase: MODMU_2656.
UDP-glucose <=> alpha,alpha'-Trehalose 6-phosphate. UDP-glucose + alpha-D-Glucose 6-phosphate <=> UDP + alpha,alpha'-Trehalose 6-phosphate (R02737, EC 2.4.1.15). Catalysed by trehalose 6-phosphate synthase: otsA (MODMU_5524).
alpha,alpha'-Trehalose 6-phosphate <=> alpha,alpha-Trehalose. alpha,alpha'-Trehalose 6-phosphate + H2O <=> alpha,alpha-Trehalose + Orthophosphate (R02778, EC 3.1.3.12). Catalysed by trehalose 6-phosphate phosphatase: MODMU_5523.
Cellobiose <=> D-Glucose. Cellobiose + H2O <=> 2 D-Glucose (R00306, EC 3.2.1.21). Catalysed by beta-glucosidase: bglB, MODMU_2732, MODMU_2748, bgxA, bglK, MODMU_2974, MODMU_4311; beta-glucosidase: bglB, MODMU_2180.
Cellodextrin <=> Cellobiose. Cellodextrin + (n-2) H2O <=> (n-2) D-Glucose + Cellobiose (R02887, EC 3.2.1.21). Catalysed by beta-glucosidase: bglB, MODMU_2732, MODMU_2748, bgxA, bglK, MODMU_2974, MODMU_4311; beta-glucosidase: bglB, MODMU_2180.
beta-D-Glucoside <=> D-Glucose. beta-D-Glucoside + H2O <=> D-Glucose + ROH (R03527, EC 3.2.1.21). Catalysed by beta-glucosidase: bglB, MODMU_2732, MODMU_2748, bgxA, bglK, MODMU_2974, MODMU_4311; beta-glucosidase: bglB, MODMU_2180.
D-Glucuronolactone <=> D-Glucarate. D-Glucuronolactone + NAD+ + 2 H2O <=> D-Glucarate + NADH + H+ (R02957, EC 1.2.1.3). Catalysed by aldehyde dehydrogenase (NAD+): MODMU_2923, ald.
L-Xylulose <=> L-Xylulose 1-phosphate. ATP + L-Xylulose <=> ADP + L-Xylulose 1-phosphate (R01902, EC 2.7.1.5). Catalysed by rhamnulokinase: rhaB (MODMU_5473), rhaB (MODMU_5483).
L-Arabinose <=> L-Ribulose (R01761, EC 5.3.1.4). Catalysed by L-arabinose isomerase: araA (MODMU_0253).
O-Succinyl-L-homoserine <=> 2-Oxobutanoate. O-Succinyl-L-homoserine + H2O <=> 2-Oxobutanoate + Succinate + Ammonia (R00999, EC 2.5.1.48). Catalysed by cystathionine gamma-synthase: metB.
O-Succinyl-L-homoserine <=> L-Homocysteine. O-Succinyl-L-homoserine + Hydrogen sulfide <=> L-Homocysteine + Succinate (R01288, EC 2.5.1.48). Catalysed by cystathionine gamma-synthase: metB.
Indole-3-acetaldehyde <=> Indole-3-acetate. Indole-3-acetaldehyde + NAD+ + H2O <=> Indole-3-acetate + NADH + H+ (R02678, EC 1.2.1.3). Catalysed by aldehyde dehydrogenase (NAD+): MODMU_2923, ald.
(Indol-3-yl)acetamide <=> Indole-3-acetate. (Indol-3-yl)acetamide + H2O <=> Indole-3-acetate + Ammonia (R03096, EC 3.5.1.4, 3.5.1.-). Catalysed by amidase: amdA, zhuL, amiB, fmdA, MODMU_2129, MODMU_5500; indoleacetamide hydrolase: iaaH (MODMU_2032).
(Indol-3-yl)acetamide <=> 3-Indoleacetonitrile. (Indol-3-yl)acetamide <=> 3-Indoleacetonitrile + H2O (R04020, EC 4.2.1.84). Catalysed by nitrile hydratase subunit alpha: nthA (MODMU_1179).
Phenylacetyl-CoA <=> Phenylacetic acid. Phenylacetyl-CoA + H2O <=> Phenylacetic acid + CoA (R09840, EC 3.1.2.-). Catalysed by acyl-CoA thioesterase: MODMU_0543.
L-Formylkynurenine <=> Formylanthranilate. L-Formylkynurenine + H2O <=> Formylanthranilate + L-Alanine (R03936, EC 3.7.1.3). Catalysed by kynureninase: kynU.
Anthranilate <=> L-Kynurenine. L-Kynurenine + H2O <=> Anthranilate + L-Alanine (R00987, EC 3.7.1.3). Catalysed by kynureninase: kynU.
3-Hydroxyanthranilate <=> Cinnavalininate. 2 3-Hydroxyanthranilate + 4 Oxygen <=> Cinnavalininate + 2 Superoxide + 2 Hydrogen peroxide + 2 H+ (R02670, EC 1.11.1.6). Catalysed by catalase: katE, katA.
Nicotinate D-ribonucleotide <=> Nicotinate. Nicotinate D-ribonucleotide + Diphosphate + ADP + Orthophosphate <=> Nicotinate + 5-Phospho-alpha-D-ribose 1-diphosphate + ATP + H2O + H+ (R01724, EC 6.3.4.21). Catalysed by nicotinate phosphoribosyltransferase: pncB (MODMU_1386).
Nicotinate <=> Nicotinamide. Nicotinamide + H2O <=> Nicotinate + Ammonia (R01268, EC 3.5.1.19). Catalysed by nicotinamidase/pyrazinamidase: pncA (MODMU_1385).
Nicotinate D-ribonucleotide <=> Deamino-NAD+. Deamino-NAD+ + H2O <=> AMP + Nicotinate D-ribonucleotide (R03004, EC 3.6.1.22). Catalysed by NAD+ diphosphatase: nudC (MODMU_4634).
Nicotinate D-ribonucleotide <=> Nicotinate D-ribonucleoside. Nicotinate D-ribonucleotide + H2O <=> Nicotinate D-ribonucleoside + Orthophosphate (R03346, EC 3.1.3.5). Catalysed by 5'-nucleotidase: MODMU_2563, MODMU_4497; 5'-nucleotidase: nagD.
Nicotinate D-ribonucleoside <=> Nicotinate. Nicotinate D-ribonucleoside + Orthophosphate <=> Nicotinate + alpha-D-Ribose 1-phosphate + H+ (R02295, EC 2.4.2.1). Catalysed by purine-nucleoside phosphorylase: punA.
NAD+ <=> NADP+. ATP + NAD+ <=> ADP + NADP+ (R00104, EC 2.7.1.23). Catalysed by NAD+ kinase: MODMU_1469, ppnK (MODMU_3186).
NAD+ <=> Nicotinamide. NAD+ + Histone N6-acetyl-L-lysine + H2O <=> Nicotinamide + Histone-L-lysine + O-Acetyl-ADP-ribose + H+ (R10633, EC 2.3.1.286). Catalysed by NAD-dependent protein deacetylase/lipoamidase: MODMU_3589.
NAD+ <=> Nicotinamide. NAD+ + Protein N6-acetyl-L-lysine + H2O <=> Nicotinamide + Protein lysine + O-Acetyl-ADP-ribose + H+ (R10634, EC 2.3.1.286). Catalysed by NAD-dependent protein deacetylase/lipoamidase: MODMU_3589.
dGDP <=> dGTP. dGTP + Pyruvate <=> dGDP + Phosphoenolpyruvate (R01858, EC 2.7.1.40). Catalysed by pyruvate kinase: pyk.
dGDP <=> dGMP. ATP + dGMP <=> ADP + dGDP (R02090, EC 2.7.4.8). Catalysed by guanylate kinase: gmk.
dCDP <=> dCMP. ATP + dCMP <=> ADP + dCDP (R01665, EC 2.7.4.25). Catalysed by CMP/dCMP kinase: cmk.
Links Enzyme N6-(lipoyl)lysine + 4-Methyl-2-oxopentanoate and [Dihydrolipoyllysine-residue (2-methylpropanoyl)transferase] S-(3-methylbutanoyl)dihydrolipoyllysine. 4-Methyl-2-oxopentanoate + Enzyme N6-(lipoyl)lysine <=> [Dihydrolipoyllysine-residue (2-methylpropanoyl)transferase] S-(3-methylbutanoyl)dihydrolipoyllysine + CO2 (R01702, EC 1.2.4.4). Catalysed by 2-oxoisovalerate dehydrogenase E1 component subunit alpha: pdhA; 2-oxoisovalerate dehydrogenase E1 component subunit beta: pdhB.
L-Alanine <=> Pyruvate. L-Alanine + NAD+ + H2O <=> Pyruvate + Ammonia + NADH + H+ (R00396, EC 1.4.1.1). Catalysed by alanine dehydrogenase: ald (MODMU_3165).
L-Alanine <=> D-Alanine (R00401, EC 5.1.1.1). Catalysed by alanine racemase: alr (MODMU_4871).
Formate <=> CO2. Formate + NAD+ <=> H+ + CO2 + NADH (R00519, EC 1.17.1.9). Catalysed by formate dehydrogenase major subunit: fdhA1 (MODMU_0406), fdhA2 (MODMU_0407); formate dehydrogenase iron-sulfur subunit: fdhB (MODMU_0408); formate dehydrogenase subunit gamma: fdnI (MODMU_1321).
L-Citrulline <=> L-Arginine. L-Arginine + H2O <=> L-Citrulline + Ammonia (R00552, EC 3.5.3.6). Catalysed by arginine deiminase: arcA (MODMU_0259).
4-Guanidinobutanamide <=> 4-Guanidinobutanoate. 4-Guanidinobutanamide + H2O <=> 4-Guanidinobutanoate + Ammonia (R03180, EC 3.5.1.4). Catalysed by amidase: amdA, zhuL, amiB, fmdA, MODMU_2129, MODMU_5500.
Indole <=> L-Tryptophan. L-Serine + Indole <=> L-Tryptophan + H2O (R00674, EC 4.2.1.20). Catalysed by tryptophan synthase alpha chain: trpA; tryptophan synthase beta chain: trpB.
3-Dehydroshikimate <=> Shikimate. Shikimate + NAD+ <=> 3-Dehydroshikimate + NADH + H+ (R06847, EC 1.1.1.24). Catalysed by quinate/shikimate dehydrogenase (NAD+): aroE (MODMU_2945).
Pyridoxal phosphate <=> Pyridoxamine phosphate. Pyridoxamine phosphate + H2O + Oxygen <=> Pyridoxal phosphate + Ammonia + Hydrogen peroxide (R00277, EC 1.4.3.5). Catalysed by pyridoxamine 5'-phosphate oxidase: pdxH.
Pyridoxamine phosphate <=> Pyridoxamine. ATP + Pyridoxamine <=> ADP + Pyridoxamine phosphate (R02493, EC 2.7.1.35). Catalysed by pyridoxine kinase: pdxY.
D-Gluconic acid <=> 6-Phospho-D-gluconate. ATP + D-Gluconic acid <=> ADP + 6-Phospho-D-gluconate (R01737, EC 2.7.1.12). Catalysed by gluconokinase: MODMU_1433; gluconokinase: MODMU_3053.
O-Phospho-L-serine <=> L-Cysteine. O-Phospho-L-serine + Hydrogen sulfide <=> L-Cysteine + Orthophosphate (R07274, EC 2.5.1.47). Catalysed by cysteine synthase: MODMU_4503.
3-Hydroxy-9,10-secoandrosta-1,3,5(10)-triene-9,17-dione <=> 3,4-Dihydroxy-9,10-secoandrosta-1,3,5(10)-triene-9,17-dione. 3-Hydroxy-9,10-secoandrosta-1,3,5(10)-triene-9,17-dione + Reduced FMN + Oxygen <=> 3,4-Dihydroxy-9,10-secoandrosta-1,3,5(10)-triene-9,17-dione + FMN + H2O (R09819, EC 1.14.14.12). Catalysed by 3-hydroxy-9,10-secoandrosta-1,3,5(10)-triene-9,17-dione monooxygenase reductase component: MODMU_5531.
5-Methylbarbiturate <=> 3-Oxo-3-ureidoisobutyrate. 5-Methylbarbiturate + H2O <=> 3-Oxo-3-ureidoisobutyrate (R10777, EC 3.5.2.1). Catalysed by barbiturase: bar.
Thymine <=> Thymidine. Thymidine + Orthophosphate <=> Thymine + 2-Deoxy-D-ribose 1-phosphate (R01570, EC 2.4.2.4). Catalysed by thymidine phosphorylase: deoA (MODMU_4809).
Thymidine <=> dTMP. ATP + Thymidine <=> ADP + dTMP (R01567, EC 2.7.1.21). Catalysed by thymidine kinase: tdk (MODMU_2638).
dTTP <=> dTMP. dTTP + H2O <=> dTMP + Diphosphate (R11323, EC 3.6.1.-). Catalysed by nucleoside triphosphate pyrophosphatase: MODMU_4767.
Thymidine <=> dTMP. dTMP + H2O <=> Thymidine + Orthophosphate (R01569, EC 3.1.3.5). Catalysed by 5'-nucleotidase: MODMU_2563, MODMU_4497; 5'-nucleotidase: nagD.
Pimeloyl-CoA <=> 6-Carboxyhex-2-enoyl-CoA. Pimeloyl-CoA + NAD+ <=> 6-Carboxyhex-2-enoyl-CoA + NADH + H+ (R05311, EC 1.3.1.62). Catalysed by pimeloyl-CoA dehydrogenase large subunit: MODMU_2126; pimeloyl-CoA dehydrogenase small subunit: MODMU_2125.
3-Oxopimeloyl-CoA <=> Glutaryl-CoA. 3-Oxopimeloyl-CoA + CoA <=> Glutaryl-CoA + Acetyl-CoA (R05586, EC 2.3.1.16). Catalysed by acetyl-CoA acyltransferase: fadA, MODMU_5262.
Biotin <=> Biotinyl-5'-AMP. ATP + Biotin <=> Diphosphate + Biotinyl-5'-AMP (R01074, EC 6.3.4.15). Catalysed by BirA family transcriptional regulator, biotin operon repressor / biotin---[acetyl-CoA-carboxylase] ligase: birA (MODMU_4764).
Biotinyl-5'-AMP <=> Holo-[carboxylase]. Biotinyl-5'-AMP + Apo-[carboxylase] <=> AMP + Holo-[carboxylase] (R05145, EC 6.3.4.15). Catalysed by BirA family transcriptional regulator, biotin operon repressor / biotin---[acetyl-CoA-carboxylase] ligase: birA.
Urea <=> HCO3-. Urea + 2 H2O <=> HCO3- + 2 Ammonia (R13420, EC 3.5.1.5). Catalysed by urease subunit alpha: ureC (MODMU_0199); urease subunit beta: ureB (MODMU_0198); urease subunit gamma: ureA (MODMU_0197).
HCO3- <=> CO2. HCO3- + H+ <=> CO2 + H2O (R10092, EC 4.2.1.1). Catalysed by carbonic anhydrase: MODMU_2151, can (MODMU_4878).
ADP-glucose <=> alpha-Maltose 1-phosphate. ADP-glucose + D-Glucose 1-phosphate <=> ADP + alpha-Maltose 1-phosphate (R11530, EC 2.4.1.342). Catalysed by alpha-maltose-1-phosphate synthase: MODMU_1180.
alpha-Maltose 1-phosphate <=> Amylose. alpha-Maltose 1-phosphate + Amylose(n) <=> Orthophosphate + Amylose(n+2) (R09994, EC 2.4.99.16). Catalysed by starch synthase (maltosyl-transferring): glgE (MODMU_4513).
Starch <=> Dextrin. Starch <=> Dextrin + Maltose (R02112, EC 3.2.1.1, 3.2.1.133). Catalysed by cyclomaltodextrinase / maltogenic alpha-amylase / neopullulanase: MODMU_2093; maltose alpha-D-glucosyltransferase / alpha-amylase: treS (MODMU_4514).
Cyclomaltodextrin <=> Maltodextrin. Cyclomaltodextrin + H2O <=> Maltodextrin (R03122, EC 3.2.1.54). Catalysed by cyclomaltodextrinase / maltogenic alpha-amylase / neopullulanase: MODMU_2093.
Maltodextrin <=> Maltose. Maltodextrin + H2O <=> Maltose (R11262, EC 3.2.1.1, 3.2.1.133). Catalysed by cyclomaltodextrinase / maltogenic alpha-amylase / neopullulanase: MODMU_2093; maltose alpha-D-glucosyltransferase / alpha-amylase: treS.
Maltose <=> D-Glucose. Maltose + H2O <=> 2 D-Glucose (R00028, EC 3.2.1.20). Catalysed by alpha-glucosidase: aglA.
Maltose <=> alpha,alpha-Trehalose (R01557, EC 5.4.99.16). Catalysed by maltose alpha-D-glucosyltransferase / alpha-amylase: treS.
Maltose <=> D-Glucose. Amylose + n D-Glucose <=> n Maltose (R05196, EC 2.4.1.25). Catalysed by 4-alpha-glucanotransferase: MODMU_3276.
Maltose <=> alpha-Maltose 1-phosphate. ATP + Maltose <=> ADP + alpha-Maltose 1-phosphate (R09945, EC 2.7.1.175). Catalysed by maltokinase: MODMU_4515.
S-Adenosyl-L-homocysteine <=> S-Inosyl-L-homocysteine. S-Adenosyl-L-homocysteine + H2O <=> S-Inosyl-L-homocysteine + Ammonia (R00193, EC 3.5.4.28). Catalysed by 5-methylthioadenosine/S-adenosylhomocysteine deaminase: MODMU_4100, mtaD.
4a-Hydroxytetrahydrobiopterin <=> Dihydrobiopterin. 4a-Hydroxytetrahydrobiopterin <=> Dihydrobiopterin + H2O (R04734, EC 4.2.1.96). Catalysed by 4a-hydroxytetrahydrobiopterin dehydratase: MODMU_1120.
Tetrahydrobiopterin <=> 7,8-Dihydrobiopterin. Tetrahydrobiopterin + NADP+ <=> 7,8-Dihydrobiopterin + NADPH + H+ (R11765, EC 1.5.1.3). Catalysed by dihydrofolate reductase: folA.
Naringenin 7-O-beta-D-glucoside <=> Naringin. Naringin + H2O <=> Naringenin 7-O-beta-D-glucoside + beta-L-Rhamnose (R13064, EC 3.2.1.40). Catalysed by alpha-L-rhamnosidase: MODMU_2187, MODMU_2189, MODMU_2975.
Naringenin <=> Naringenin 7-O-beta-D-glucoside. Naringenin 7-O-beta-D-glucoside + H2O <=> Naringenin + beta-D-Glucose (R13081, EC 3.2.1.21). Catalysed by beta-glucosidase: bglB, MODMU_2732, MODMU_2748, bgxA, bglK, MODMU_2974, MODMU_4311; beta-glucosidase: bglB, MODMU_2180.
Tyramine <=> 4-Hydroxyphenylacetaldehyde. Tyramine + H2O + Oxygen <=> 4-Hydroxyphenylacetaldehyde + Ammonia + Hydrogen peroxide (R02382, EC 1.4.3.21). Catalysed by primary-amine oxidase: maoI, MODMU_4206.
1,3-Diaminopropane <=> 3-Aminopropanal. 1,3-Diaminopropane + Oxygen + H2O <=> 3-Aminopropanal + Ammonia + Hydrogen peroxide (R03139, EC 1.4.3.21). Catalysed by primary-amine oxidase: maoI, MODMU_4206.
(S)-4-Hydroxymandelonitrile <=> Dhurrin. Dhurrin + H2O <=> (S)-4-Hydroxymandelonitrile + beta-D-Glucose (R10035, EC 3.2.1.21). Catalysed by beta-glucosidase: bglB, MODMU_2732, MODMU_2748, bgxA, bglK, MODMU_2974, MODMU_4311; beta-glucosidase: bglB, MODMU_2180.
Reduced FMN <=> FMN. Reduced FMN + NADP+ <=> FMN + NADPH + H+ (R05706, EC 1.5.1.38). Catalysed by FMN reductase: MODMU_2121, MODMU_2147.
Formaldehyde <=> Formate. Formaldehyde + NAD+ + H2O <=> Formate + NADH + H+ (R00604, EC 1.2.1.46). Catalysed by glutathione-independent formaldehyde dehydrogenase: fdh (MODMU_2005), fdh (MODMU_3789), MODMU_5199.
D-Galacturonate <=> D-Galactaro-1,5-lactone. D-Galacturonate + NAD+ <=> D-Galactaro-1,5-lactone + NADH + H+ (R10841, EC 1.1.1.203). Catalysed by uronate dehydrogenase: MODMU_4786.
Molybdoenzyme molybdenum cofactor <=> Guanylyl molybdenum cofactor. Molybdoenzyme molybdenum cofactor + GTP <=> Guanylyl molybdenum cofactor + Diphosphate (R11581, EC 2.7.7.77). Catalysed by molybdenum cofactor guanylyltransferase: mobA (MODMU_4886).
Ureidoacrylate <=> Aminoacrylate. Ureidoacrylate + H2O <=> Aminoacrylate + Carbamate (R09980, EC 3.5.1.110). Catalysed by ureidoacrylate peracid hydrolase: MODMU_1501.
Dopamine <=> 3,4-Dihydroxyphenylacetaldehyde. Dopamine + H2O + Oxygen <=> 3,4-Dihydroxyphenylacetaldehyde + Ammonia + Hydrogen peroxide (R04300, EC 1.4.3.21). Catalysed by primary-amine oxidase: maoI, MODMU_4206.
5-Oxoproline <=> L-Glutamate. ATP + 5-Oxoproline + 2 H2O <=> ADP + Orthophosphate + L-Glutamate (R00251, EC 3.5.2.9). Catalysed by 5-oxoprolinase (ATP-hydrolysing) subunit A: MODMU_2102.
Propanoate <=> Propanoyl-CoA. ATP + Propanoate + CoA <=> AMP + Diphosphate + Propanoyl-CoA (R00925, EC 6.2.1.1). Catalysed by acetyl-CoA synthetase: acsA, MODMU_2702.
D-Tagatose 6-phosphate <=> D-Tagatose 1,6-bisphosphate. D-Tagatose 6-phosphate + ATP <=> D-Tagatose 1,6-bisphosphate + ADP (R03236, EC 2.7.1.11). Catalysed by ATP-dependent phosphofructokinase / diphosphate-dependent phosphofructokinase: pfkA.
myo-Inositol 4-phosphate <=> myo-Inositol. myo-Inositol 4-phosphate + H2O <=> myo-Inositol + Orthophosphate (R01186, EC 3.1.3.25). Catalysed by myo-inositol-1(or 4)-monophosphatase: suhB.
Glycerone <=> Glycerone phosphate. Phosphoenolpyruvate + Glycerone <=> Pyruvate + Glycerone phosphate (R01012, EC 2.7.1.121). Catalysed by phosphoenolpyruvate---glycerone phosphotransferase subunit DhaK: dhaK (MODMU_5201); phosphoenolpyruvate---glycerone phosphotransferase subunit DhaL: dhaL (MODMU_5202); phosphoenolpyruvate---glycerone phosphotransferase subunit DhaM: dhaM (MODMU_5203).
N-Carbamoylputrescine <=> Putrescine. N-Carbamoylputrescine + H2O <=> Putrescine + CO2 + Ammonia (R01152, EC 3.5.1.53). Catalysed by N-carbamoylputrescine amidase: conserved protein of unknown function (MODMU_5344).
4-Aminobutyraldehyde <=> 4-Aminobutanoate. 4-Aminobutyraldehyde + NADP+ + H2O <=> 4-Aminobutanoate + NADPH + H+ (R01986, EC 1.2.1.3). Catalysed by aldehyde dehydrogenase (NAD+): MODMU_2923, ald.
4-Aminobutyraldehyde <=> 4-Aminobutanoate. 4-Aminobutyraldehyde + NAD+ + H2O <=> 4-Aminobutanoate + NADH + H+ (R02549, EC 1.2.1.3). Catalysed by aldehyde dehydrogenase (NAD+): MODMU_2923, ald.
N-Methylputrescine <=> 1-Methylpyrrolinium. N-Methylputrescine + Oxygen + H+ <=> 1-Methylpyrrolinium + Hydrogen peroxide + Ammonia (R04027, EC 1.4.3.21). Catalysed by primary-amine oxidase: maoI, MODMU_4206.
Putrescine <=> N-Acetylputrescine. Acetyl-CoA + Putrescine <=> CoA + N-Acetylputrescine (R01154, EC 2.3.1.57). Catalysed by diamine N-acetyltransferase: MODMU_3427.
Creatine <=> Sarcosine. Creatine + H2O <=> Sarcosine + Urea (R01566, EC 3.5.3.3). Catalysed by creatinase: MODMU_3069.
Creatinine <=> Creatine. Creatinine + H2O <=> Creatine (R01884, EC 3.5.2.10). Catalysed by creatinine amidohydrolase: MODMU_1499.
Creatinine <=> N-Methylhydantoin. Creatinine + H2O <=> N-Methylhydantoin + Ammonia (R02922, EC 3.5.4.21). Catalysed by cytosine/creatinine deaminase: codA, MODMU_3287; cytosine/creatinine deaminase: cdd.
N-Methylhydantoin <=> N-Carbamoylsarcosine. ATP + N-Methylhydantoin + 2 H2O <=> ADP + Orthophosphate + N-Carbamoylsarcosine (R03187, EC 3.5.2.14). Catalysed by N-methylhydantoinase A: hyuA (MODMU_0127); N-methylhydantoinase B: hyuB (MODMU_0126), MODMU_4052.
L-Glutamate 5-semialdehyde <=> L-Glutamate. L-Glutamate 5-semialdehyde + NAD+ + H2O <=> L-Glutamate + NADH + H+ (R00245, EC 1.2.1.88). Catalysed by 1-pyrroline-5-carboxylate dehydrogenase: MODMU_1432.
3'-Phosphoadenylyl sulfate <=> Adenylyl sulfate. 3'-Phosphoadenylyl sulfate + H2O <=> Adenylyl sulfate + Orthophosphate (R00508, EC 3.1.3.7). Catalysed by 3'(2'), 5'-bisphosphate nucleotidase: MODMU_0485; bifunctional oligoribonuclease and PAP phosphatase NrnA: MODMU_4373.
Parapyruvate <=> Pyruvate. Parapyruvate <=> 2 Pyruvate (R00008, EC 4.1.3.17). Catalysed by 4-hydroxy-4-methyl-2-oxoglutarate aldolase: ligK (MODMU_2829).
D-Galactose <=> D-Tagatose (R13545, EC 5.3.1.4). Catalysed by L-arabinose isomerase: araA.
UDP-L-arabinose <=> UDP-L-arabinofuranose (R09009, EC 5.4.99.9). Catalysed by UDP-galactopyranose mutase: rfbD.
Lactose <=> alpha-D-Glucose + D-Galactose. Lactose + H2O <=> alpha-D-Glucose + D-Galactose (R01678, EC 3.2.1.23). Catalysed by beta-galactosidase: MODMU_2192, MODMU_2973.
sn-Glycerol 3-phosphate <=> Glycerol. sn-Glycerol 3-phosphate + H2O <=> Glycerol + Orthophosphate (R00841, EC 3.1.3.21). Catalysed by glycerol-1-phosphatase: MODMU_3190.
sn-Glycerol 3-phosphate <=> Glycerone phosphate. sn-Glycerol 3-phosphate + NAD+ <=> Glycerone phosphate + NADH + H+ (R00842, EC 1.1.1.94). Catalysed by glycerol-3-phosphate dehydrogenase (NAD(P)+): gpsA (MODMU_4455).
sn-Glycerol 3-phosphate <=> Glycerone phosphate. sn-Glycerol 3-phosphate + NADP+ <=> Glycerone phosphate + NADPH + H+ (R00844, EC 1.1.1.94). Catalysed by glycerol-3-phosphate dehydrogenase (NAD(P)+): gpsA.
sn-Glycerol 3-phosphate <=> Glycerol. ATP + Glycerol <=> ADP + sn-Glycerol 3-phosphate (R00847, EC 2.7.1.30). Catalysed by glycerol kinase: glpK (MODMU_5537), glpK (MODMU_5539).
sn-Glycerol 3-phosphate <=> Glycerone phosphate. sn-Glycerol 3-phosphate + FAD <=> Glycerone phosphate + FADH2 (R00848, EC 1.1.5.3). Catalysed by glycerol-3-phosphate dehydrogenase: glpD (MODMU_0265), glpD (MODMU_5534).
Acylglycerone phosphate <=> O-Alkylglycerone phosphate. Acylglycerone phosphate + Long-chain alcohol <=> O-Alkylglycerone phosphate + Long-chain acid anion (R04311, EC 2.5.1.26). Catalysed by alkyldihydroxyacetonephosphate synthase: MODMU_0264.
1,2-Diacyl-sn-glycerol <=> Phosphatidate. ATP + 1,2-Diacyl-sn-glycerol <=> ADP + Phosphatidate (R02240, EC 2.7.1.107). Catalysed by diacylglycerol kinase (ATP): MODMU_2614.
1-Aminocyclopropane-1-carboxylate <=> 2-Oxobutanoate. 1-Aminocyclopropane-1-carboxylate + H2O <=> 2-Oxobutanoate + Ammonia (R00997, EC 3.5.99.7). Catalysed by 1-aminocyclopropane-1-carboxylate deaminase: acdS (MODMU_0104).
Ethanolamine <=> Acetaldehyde. Ethanolamine <=> Acetaldehyde + Ammonia (R00749, EC 4.3.1.7). Catalysed by ethanolamine ammonia-lyase large subunit: eutB (MODMU_3993); ethanolamine ammonia-lyase small subunit: eutC (MODMU_3992).
CDP-diacylglycerol <=> Phosphatidylglycerophosphate. CDP-diacylglycerol + sn-Glycerol 3-phosphate <=> CMP + Phosphatidylglycerophosphate (R01801, EC 2.7.8.5). Catalysed by CDP-diacylglycerol---glycerol-3-phosphate 3-phosphatidyltransferase: MODMU_3366, pgsA (MODMU_4331).
CDP-diacylglycerol + Phosphatidylglycerol <=> Cardiolipin. Phosphatidylglycerol + CDP-diacylglycerol <=> Cardiolipin + CMP (R02030, EC 2.7.8.41). Catalysed by cardiolipin synthase (CMP-forming): MODMU_2675, MODMU_4979.
D-Glucose 6-phosphate <=> D-Glucose. ATP + D-Glucose <=> ADP + D-Glucose 6-phosphate (R00299, EC 2.7.1.2). Catalysed by glucokinase: glcK.
D-Glucose 6-phosphate <=> D-Fructose 6-phosphate (R00771, EC 5.3.1.9). Catalysed by glucose-6-phosphate isomerase: pgi.
D-Glucose 6-phosphate <=> 1D-myo-Inositol 3-phosphate (R07324, EC 5.5.1.4). Catalysed by myo-inositol-1-phosphate synthase: MODMU_0877, MODMU_5575.
Lactosylceramide <=> Glucosylceramide. Lactosylceramide + H2O <=> Glucosylceramide + D-Galactose (R03355, EC 3.2.1.23). Catalysed by beta-galactosidase: MODMU_2192, MODMU_2973.
Glutathione <=> Cys-Gly. Glutathione + H2O <=> Cys-Gly + L-Glutamate (R00494, EC 3.4.19.13). Catalysed by gamma-glutamyltranspeptidase / glutathione hydrolase: MODMU_0081, MODMU_2407.
